One subsystem of SRR9220435.asm1 (Gibbons-Lab/2021_microbiome_course_data), a genome-scale metabolic model of an organism or community that the file does not name: 5 reactions and 3 genes.
The model file names no subsystems; reactions are grouped by the subsystem or pathway that their identifiers have in BiGG, VMH, KEGG or MetaCyc, so a group may be only a fragment of its pathway.

1. CELBt2
   Cellobiose [extracellular space] + H+ [extracellular space] -> Cellobiose [cytosol] + H+ [cytosol]
   Genes: k141_56_9

2. GALt2_3
   Beta D-Galactose [extracellular space] + H+ [extracellular space] -> Beta D-Galactose [cytosol] + H+ [cytosol]
   Genes: k141_56_9

3. GLCAt2
   Alpha D-glucose [extracellular space] + H+ [extracellular space] -> Alpha D-glucose [cytosol] + H+ [cytosol]
   Genes: k141_56_9

4. D sorbitol transport in via proton symport
   H+ [extracellular space] + D-Sorbitol [extracellular space] -> H+ [cytosol] + D-Sorbitol [cytosol]
   Genes: k141_106_227 or k141_56_9

5. XANt3
   Uracil [extracellular space] + Xanthine [extracellular space] -> Uracil [cytosol] + Xanthine [cytosol]
   Genes: k141_154_253

Genes: k141_56_9, k141_106_227, k141_154_253

Subsystem: Secondary transporters